Pentose phosphate pathway - Streptococcus iniae ISET0901
KEGG pathway siq00030
Organism: Streptococcus iniae ISET0901 (Prokaryotes > Bacteria > Bacilli > Streptococcus)
Projected from a reference pathway through KEGG orthologs, so not all of it need apply to this organism.
Class: Metabolism > Carbohydrate metabolism

Pentose phosphate pathway, non-oxidative phase, fructose-6P => ribose-5P (module M00007, complete in this genome):
1. D-Fructose 6-phosphate + D-Glyceraldehyde 3-phosphate <=> D-Erythrose 4-phosphate + D-Xylulose 5-phosphate (R01067, EC 2.2.1.1). Catalysed by transketolase: DQ08_09810, DQ08_09815, DQ08_07910.
2. D-Erythrose 4-phosphate + D-Fructose 6-phosphate <=> Sedoheptulose 7-phosphate + D-Glyceraldehyde 3-phosphate. Sedoheptulose 7-phosphate + D-Glyceraldehyde 3-phosphate <=> D-Erythrose 4-phosphate + D-Fructose 6-phosphate (R08575, EC 2.2.1.2). Catalysed by transaldolase: DQ08_07915, DQ08_00930.
3. Sedoheptulose 7-phosphate + D-Glyceraldehyde 3-phosphate <=> D-Ribose 5-phosphate + D-Xylulose 5-phosphate (R01641, EC 2.2.1.1). Catalysed by transketolase: DQ08_09810, DQ08_09815, DQ08_07910.
4. D-Xylulose 5-phosphate <=> D-Ribulose 5-phosphate. D-Ribulose 5-phosphate <=> D-Xylulose 5-phosphate (R01529, EC 5.1.3.1). Catalysed by ribulose-phosphate 3-epimerase: DQ08_09060.
5. D-Ribulose 5-phosphate <=> D-Ribose 5-phosphate. D-Ribose 5-phosphate <=> D-Ribulose 5-phosphate (R01056, EC 5.3.1.6). Catalysed by ribose 5-phosphate isomerase A: DQ08_03980.

Pentose phosphate pathway (Pentose phosphate cycle) (module M00004, partly present):
1. beta-D-Glucose 6-phosphate => D-Glucono-1,5-lactone 6-phosphate. Reaction R02736 or R10907. No gene is listed for this step.
2. D-Glucono-1,5-lactone 6-phosphate => 6-Phospho-D-gluconate. D-Glucono-1,5-lactone 6-phosphate + H2O <=> 6-Phospho-D-gluconate (R02035, EC 3.1.1.31). Catalysed by 6-phosphogluconolactonase: DQ08_03705.
3. 6-Phospho-D-gluconate => D-Ribulose 5-phosphate. Reaction R01528 or R10221. No gene is listed for this step.
4. D-Ribulose 5-phosphate <=> D-Xylulose 5-phosphate. Reaction R01529 (DQ08_09060), as in step 4 of module M00007.
5. From the product of step 3: D-Ribulose 5-phosphate <=> D-Ribose 5-phosphate. Reaction R01056 (DQ08_03980), as in step 5 of module M00007.
6. D-Ribose 5-phosphate + D-Xylulose 5-phosphate <=> Sedoheptulose 7-phosphate + D-Glyceraldehyde 3-phosphate. Reaction R01641 (DQ08_09810, DQ08_09815, DQ08_07910), as in step 3 of module M00007.
7. Sedoheptulose 7-phosphate + D-Glyceraldehyde 3-phosphate <=> D-Erythrose 4-phosphate + D-Fructose 6-phosphate. Reaction R08575 (DQ08_07915, DQ08_00930), as in step 2 of module M00007.
8. D-Erythrose 4-phosphate + D-Xylulose 5-phosphate <=> D-Fructose 6-phosphate + D-Glyceraldehyde 3-phosphate. Reaction R01067 (DQ08_09810, DQ08_09815, DQ08_07910), as in step 1 of module M00007.
9. D-Fructose 6-phosphate <=> alpha-D-Glucose 6-phosphate. alpha-D-Glucose 6-phosphate <=> D-Fructose 6-phosphate (R13199, EC 5.3.1.9). Catalysed by glucose-6-phosphate isomerase: pgi (DQ08_09430).
10. alpha-D-Glucose 6-phosphate <=> beta-D-Glucose 6-phosphate (R02739, EC 5.3.1.9). Catalysed by glucose-6-phosphate isomerase: pgi.

Formaldehyde assimilation, ribulose monophosphate pathway (module M00345, partly present):
1. D-Ribulose 5-phosphate + Formaldehyde <=> D-arabino-Hex-3-ulose 6-phosphate. Reaction R05338. No gene is listed for this step.
2. D-arabino-Hex-3-ulose 6-phosphate <=> D-Fructose 6-phosphate. Reaction R05339. No gene is listed for this step.
3. D-Fructose 6-phosphate => D-Fructose 1,6-bisphosphate. ATP + D-Fructose 6-phosphate <=> ADP + D-Fructose 1,6-bisphosphate (R00756, EC 2.7.1.11). Catalysed by 6-phosphofructokinase 1: DQ08_04235.
4. D-Fructose 1,6-bisphosphate <=> D-Glyceraldehyde 3-phosphate. D-Fructose 1,6-bisphosphate <=> Glycerone phosphate + D-Glyceraldehyde 3-phosphate (R01068, EC 4.1.2.13). Catalysed by fructose-bisphosphate aldolase, class II: DQ08_01980.

Further reactions:
* 2-Dehydro-3-deoxy-6-phospho-D-gluconate <=> D-Glyceraldehyde 3-phosphate + Pyruvate (R05605, EC 4.1.2.14). Catalysed by 2-dehydro-3-deoxyphosphogluconate aldolase / (4S)-4-hydroxy-2-oxoglutarate aldolase: DQ08_03220, DQ08_00990.
* D-Ribose 5-phosphate <=> 5-Phospho-alpha-D-ribose 1-diphosphate. ATP + D-Ribose 5-phosphate <=> AMP + 5-Phospho-alpha-D-ribose 1-diphosphate (R01049, EC 2.7.6.1). Catalysed by ribose-phosphate pyrophosphokinase: DQ08_05040, DQ08_00240.
* 2-Dehydro-3-deoxy-D-gluconate => 2-Dehydro-3-deoxy-6-phospho-D-gluconate. ATP + 2-Dehydro-3-deoxy-D-gluconate <=> ADP + 2-Dehydro-3-deoxy-6-phospho-D-gluconate (R01541, EC 2.7.1.45). Catalysed by 2-dehydro-3-deoxygluconokinase: DQ08_00995, DQ08_03210.
* D-Glyceraldehyde 3-phosphate => 3-Phospho-D-glycerate. D-Glyceraldehyde 3-phosphate + NADP+ + H2O <=> 3-Phospho-D-glycerate + NADPH + H+ (R01058, EC 1.2.1.9). Catalysed by glyceraldehyde-3-phosphate dehydrogenase (NADP+): DQ08_03145.
* D-Fructose 1,6-bisphosphate => D-Fructose 6-phosphate. D-Fructose 1,6-bisphosphate + H2O <=> D-Fructose 6-phosphate + Orthophosphate (R00762, EC 3.1.3.11). Catalysed by fructose-1,6-bisphosphatase III: DQ08_06155.
* alpha-D-Glucose 6-phosphate <=> beta-D-Fructose 6-phosphate (R02740, EC 5.3.1.9). Catalysed by glucose-6-phosphate isomerase: pgi.
* D-Ribose <=> D-Ribose 5-phosphate. ATP + D-Ribose <=> ADP + D-Ribose 5-phosphate (R01051, EC 2.7.1.15). Catalysed by ribokinase: DQ08_02635.
* alpha-D-Ribose 1-phosphate <=> D-Ribose 5-phosphate (R01057, EC 5.4.2.2, 5.4.2.7). Catalysed by phosphoglucomutase: DQ08_04530; phosphopentomutase: DQ08_03985.
* 2-Deoxy-D-ribose 1-phosphate <=> 2-Deoxy-D-ribose 5-phosphate (R02749, EC 5.4.2.7). Catalysed by phosphopentomutase: DQ08_03985.
* 2-Deoxy-D-ribose 5-phosphate <=> D-Glyceraldehyde 3-phosphate. 2-Deoxy-D-ribose 5-phosphate <=> D-Glyceraldehyde 3-phosphate + Acetaldehyde (R01066, EC 4.1.2.4). Catalysed by deoxyribose-phosphate aldolase: DQ08_04495.
* Deoxyribose <=> 2-Deoxy-D-ribose 5-phosphate. 2-Deoxy-D-ribose 5-phosphate + ADP <=> Deoxyribose + ATP (R02750, EC 2.7.1.15). Catalysed by ribokinase: DQ08_02635.

Modules complete in this genome:
* PRPP biosynthesis, ribose-5P => PRPP (M00005)
* Pentose phosphate pathway, non-oxidative phase, fructose-6P => ribose-5P (M00007)
